Cardiolipin Biosynthesis CL(i-16:0/i-16:0/21:0/23:0) (PW546268)

Organism: Mus musculus
Category: Metabolic
Propagated by homology from PW466993

Description:
Cardiolipin (CL) is an important component of the inner mitochondrial membrane where it constitutes about 20% of the total lipid composition. It is essential for the optimal function of numerous enzymes that are involved in mitochondrial energy metabolism (Wikipedia). Cardiolipin biosynthesis occurs mainly in the mitochondria, but there also exists an alternative synthesis route for CDP-diacylglycerol that takes place in the endoplasmic reticulum. This second route may supplement this pathway. All membrane-localized enzymes are coloured dark green in the image. First, dihydroxyacetone phosphate (or glycerone phosphate) from glycolysis is used by the cytosolic enzyme glycerol-3-phosphate dehydrogenase [NAD(+)] to synthesize sn-glycerol 3-phosphate. Second, the mitochondrial outer membrane enzyme glycerol-3-phosphate acyltransferase esterifies an acyl-group to the sn-1 position of sn-glycerol 3-phosphate to form 1-acyl-sn-glycerol 3-phosphate (lysophosphatidic acid or LPA). Third, the enzyme 1-acyl-sn-glycerol-3-phosphate acyltransferase converts LPA into phosphatidic acid (PA or 1,2-diacyl-sn-glycerol 3-phosphate) by esterifying an acyl-group to the sn-2 position of the glycerol backbone. PA is then transferred to the inner mitochondrial membrane to continue cardiolipin synthesis. Fourth, magnesium-dependent phosphatidate cytidylyltransferase catalyzes the conversion of PA into CDP-diacylglycerol. Fifth, CDP-diacylglycerol--glycerol-3-phosphate 3-phosphatidyltransferase synthesizes phosphatidylglycerophosphate (PGP). Sixth, phosphatidylglycerophosphatase and protein-tyrosine phosphatase dephosphorylates PGP to form phosphatidylglycerol (PG). Last, cardiolipin synthase catalyzes the synthesis of cardiolipin by transferring a phosphatidyl group from a second CDP-diacylglycerol to PG. It requires a divalent metal cation cofactor.

Proteins:
Glycerol-3-phosphate dehydrogenase [NAD(+)], cytoplasmic (Gpd1, P13707); Glycerol-3-phosphate dehydrogenase [NAD(+)], cytoplasmic (Gpd1, Q5DTS5); 1-Acyl-sn-glycerol-3-phosphate acyltransferase epsilon (Agpat5, Q9D1E8); 1-acyl-sn-glycerol-3-phosphate acyltransferase epsilon (Agpat5, Q8CGN6); Phosphatidate cytidylyltransferase 2 (Cds2, Q99L43); Phosphatidate cytidylyltransferase 2 (Cds2, Q6NSU1); CDP-diacylglycerol--glycerol-3-phosphate 3-phosphatidyltransferase, mitochondrial (Pgs1, Q8BHF7); CDP-diacylglycerol--glycerol-3-phosphate 3-phosphatidyltransferase, mitochondrial (Pgs1, Q8R4R7); Phosphatidylglycerophosphatase and protein-tyrosine phosphatase 1 (Ptpmt1, Q66GT5); Phosphatidylglycerophosphatase and protein-tyrosine phosphatase 1 (Ptpmt1, Q9D622); Glycerol-3-phosphate acyltransferase; Cardiolipin synthase

Genes in the diagram:
Gpam, Crls1

Metabolites:
CDP-DG(i-16:0/i-16:0); Coenzyme A; Cytidine monophosphate; Cytidine triphosphate; Dihydroxyacetone phosphate; Glycerol 3-phosphate; Hydrogen Ion; Isohexadecanoyl-CoA; NAD; NADH; PG(16:0/16:0); Phosphate; Pyrophosphate; Water

Reactions among these elements:
1. Dihydroxyacetone phosphate + NADH => Glycerol 3-phosphate + NAD; catalysed by Glycerol-3-phosphate dehydrogenase [NAD(+)], cytoplasmic (Gpd1)